Pathway: Nucleotide metabolism - Psychroflexus torquis
KEGG pathway ptq01232
Organism: Psychroflexus torquis (Prokaryotes > Bacteria > Bacteroidota > Psychroflexus)
Derived from the reference map by orthology, which does not show that the pathway is active here.
Class: Pathway map

Deoxyribonucleotide biosynthesis, ADP/GDP/CDP/UDP => dATP/dGTP/dCTP/dUTP (module M00053, complete in this genome)
(1) ADP => dADP. dADP + Thioredoxin disulfide + H2O <=> Thioredoxin + ADP (R02017, EC 1.17.4.1). Catalysed by ribonucleoside-diphosphate reductase alpha chain: P700755_002044; ribonucleoside-diphosphate reductase beta chain: P700755_002043.
(2) dADP <=> dATP. ATP + dADP <=> ADP + dATP (R01137, EC 2.7.4.6). Catalysed by nucleoside-diphosphate kinase: P700755_000536.
(3) New starting compound: GDP => dGDP. dGDP + Thioredoxin disulfide + H2O <=> GDP + Thioredoxin (R02019, EC 1.17.4.1). Catalysed by ribonucleoside-diphosphate reductase alpha chain: P700755_002044; ribonucleoside-diphosphate reductase beta chain: P700755_002043.
(4) dGDP <=> dGTP. ATP + dGDP <=> ADP + dGTP (R01857, EC 2.7.4.6). Catalysed by nucleoside-diphosphate kinase: P700755_000536.
(5) New starting compound: CDP => dCDP. dCDP + Thioredoxin disulfide + H2O <=> Thioredoxin + CDP (R02024, EC 1.17.4.1). Catalysed by ribonucleoside-diphosphate reductase alpha chain: P700755_002044; ribonucleoside-diphosphate reductase beta chain: P700755_002043.
(6) dCDP <=> dCTP. ATP + dCDP <=> ADP + dCTP (R02326, EC 2.7.4.6). Catalysed by nucleoside-diphosphate kinase: P700755_000536.
(7) New starting compound: UDP <=> dUDP. dUDP + Thioredoxin disulfide + H2O <=> Thioredoxin + UDP (R02018, EC 1.17.4.1). Catalysed by ribonucleoside-diphosphate reductase alpha chain: P700755_002044; ribonucleoside-diphosphate reductase beta chain: P700755_002043.
(8) dUDP <=> dUTP. ATP + dUDP <=> ADP + dUTP (R02331, EC 2.7.4.6). Catalysed by nucleoside-diphosphate kinase: P700755_000536.

Guanine ribonucleotide biosynthesis, IMP => GDP,GTP (module M00050, complete in this genome)
(1) IMP => Xanthosine 5'-phosphate. IMP + NAD+ + H2O <=> Xanthosine 5'-phosphate + NADH + H+ (R01130, EC 1.1.1.205). Catalysed by IMP dehydrogenase: P700755_002655.
(2) Xanthosine 5'-phosphate => GMP. ATP + Xanthosine 5'-phosphate + Ammonia <=> AMP + Diphosphate + GMP (R01230, EC 6.3.5.2). Catalysed by GMP synthase (glutamine-hydrolysing): P700755_003093. Alternatively: ATP + Xanthosine 5'-phosphate + L-Glutamine + H2O <=> AMP + Diphosphate + GMP + L-Glutamate (R01231, EC 6.3.5.2). Catalysed by GMP synthase (glutamine-hydrolysing): P700755_003093.
(3) GMP <=> GDP. ATP + GMP <=> ADP + GDP (R00332, EC 2.7.4.8). Catalysed by guanylate kinase: P700755_001696.
(4) GDP <=> GTP. ATP + GDP <=> ADP + GTP (R00330, EC 2.7.4.6). Catalysed by nucleoside-diphosphate kinase: P700755_000536.

Pyrimidine ribonucleotide biosynthesis, UMP => UDP/UTP,CDP/CTP (module M00052, complete in this genome)
(1) UMP <=> UDP. ATP + UMP <=> ADP + UDP (R00158, EC 2.7.4.22). Catalysed by uridylate kinase: P700755_002315.
(2) UDP <=> UTP. ATP + UDP <=> ADP + UTP (R00156, EC 2.7.4.6). Catalysed by nucleoside-diphosphate kinase: P700755_000536.
(3) UTP => CTP. ATP + UTP + Ammonia <=> ADP + Orthophosphate + CTP (R00571, EC 6.3.4.2). Catalysed by CTP synthase: P700755_003099. Alternatively: ATP + UTP + L-Glutamine + H2O <=> ADP + Orthophosphate + CTP + L-Glutamate (R00573, EC 6.3.4.2). Catalysed by CTP synthase: P700755_003099.
(4) CTP <=> CDP. ATP + CDP <=> ADP + CTP (R00570, EC 2.7.4.6). Catalysed by nucleoside-diphosphate kinase: P700755_000536.

Adenine ribonucleotide biosynthesis, IMP => ADP,ATP (module M00049, complete in this genome)
(1) IMP => N6-(1,2-Dicarboxyethyl)-AMP. GTP + IMP + L-Aspartate <=> GDP + Orthophosphate + N6-(1,2-Dicarboxyethyl)-AMP (R01135, EC 6.3.4.4). Catalysed by adenylosuccinate synthase: P700755_000529.
(2) N6-(1,2-Dicarboxyethyl)-AMP => AMP. N6-(1,2-Dicarboxyethyl)-AMP <=> Fumarate + AMP (R01083, EC 4.3.2.2). Catalysed by adenylosuccinate lyase: P700755_003454.
(3) AMP <=> ADP. ATP + AMP <=> 2 ADP (R00127, EC 2.7.4.3). Catalysed by adenylate kinase: P700755_000347.
(4) ADP <=> ATP. ATP + NDP <=> ADP + Nucleoside triphosphate (R00331, EC 2.7.4.6). Catalysed by nucleoside-diphosphate kinase: P700755_000536.

Pyrimidine deoxyribonucleotide biosynthesis, UDP => dTTP (module M00938, partly present)
(1) UDP <=> dUDP. Reaction R02018 (P700755_002044, P700755_002043), as in step 7 of module M00053.
(2) dUDP <=> dUTP. Reaction R02331 (P700755_000536), as in step 8 of module M00053.
(3) dUTP => dUMP. dUTP + H2O <=> dUMP + Diphosphate (R02100, EC 3.6.1.23). Catalysed by dUTP diphosphatase: P700755_001721.
(4) dUMP => dTMP. dUMP + 5,10-Methylenetetrahydrofolate <=> Dihydrofolate + dTMP (R02101, EC 2.1.1.45). Catalysed by thymidylate synthase: P700755_003064.
(5) dTMP => dTDP. Reaction R02094. No gene is listed for this step.
(6) dTDP <=> dTTP. ATP + dTDP <=> ADP + dTTP (R02093, EC 2.7.4.6). Catalysed by nucleoside-diphosphate kinase: P700755_000536.

Guanine ribonucleotide degradation, GMP => Urate (module M00959, partly present)
(1) GMP => Guanosine. GMP + H2O <=> Guanosine + Orthophosphate (R01227, EC 3.1.3.5). Catalysed by 5'-nucleotidase: P700755_000575, P700755_000943; 5'/3'-nucleotidase: P700755_001286.
(2) Guanosine <=> Guanine. Guanosine + Orthophosphate <=> Guanine + alpha-D-Ribose 1-phosphate (R02147, EC 2.4.2.1). Catalysed by purine-nucleoside phosphorylase: P700755_002149; purine-nucleoside phosphorylase: P700755_003690.
(3) Guanine => Xanthine. Guanine + H2O <=> Xanthine + Ammonia (R01676, EC 3.5.4.3). Catalysed by guanine deaminase: P700755_002671.
(4) Xanthine => Urate. Reaction R02103 or R02107. No gene is listed for this step.

Further reactions
- IMP => Inosine. IMP + H2O <=> Inosine + Orthophosphate (R01126, EC 3.1.3.5). Catalysed by 5'-nucleotidase: P700755_000575, P700755_000943; 5'/3'-nucleotidase: P700755_001286.
- AMP => Adenosine. AMP + H2O <=> Adenosine + Orthophosphate (R00183, EC 3.1.3.5). Catalysed by 5'-nucleotidase: P700755_000575, P700755_000943; 5'/3'-nucleotidase: P700755_001286.
- Inosine <=> Hypoxanthine. Inosine + Orthophosphate <=> Hypoxanthine + alpha-D-Ribose 1-phosphate (R01863, EC 2.4.2.1). Catalysed by purine-nucleoside phosphorylase: P700755_002149; purine-nucleoside phosphorylase: P700755_003690.
- Adenine <=> AMP. AMP + Diphosphate <=> Adenine + 5-Phospho-alpha-D-ribose 1-diphosphate (R00190, EC 2.4.2.7). Catalysed by adenine phosphoribosyltransferase: P700755_003196.
- Hypoxanthine => IMP. IMP + Diphosphate <=> Hypoxanthine + 5-Phospho-alpha-D-ribose 1-diphosphate (R01132, EC 2.4.2.8). Catalysed by hypoxanthine phosphoribosyltransferase: P700755_000346.
- dGTP => Deoxyguanosine. dGTP + H2O <=> Deoxyguanosine + Triphosphate (R01856, EC 3.1.5.1). Catalysed by dGTPase: P700755_002047, P700755_003316.
- dGMP => Deoxyguanosine. dGMP + H2O <=> Deoxyguanosine + Orthophosphate (R01968, EC 3.1.3.5). Catalysed by 5'-nucleotidase: P700755_000575, P700755_000943; 5'/3'-nucleotidase: P700755_001286.
- Deoxyguanosine <=> Guanine. Deoxyguanosine + Orthophosphate <=> Guanine + 2-Deoxy-D-ribose 1-phosphate (R01969, EC 2.4.2.1). Catalysed by purine-nucleoside phosphorylase: P700755_002149; purine-nucleoside phosphorylase: P700755_003690.
- Guanine => GMP. GMP + Diphosphate <=> Guanine + 5-Phospho-alpha-D-ribose 1-diphosphate (R01229, EC 2.4.2.8). Catalysed by hypoxanthine phosphoribosyltransferase: P700755_000346.
- dGMP <=> dGDP. ATP + dGMP <=> ADP + dGDP (R02090, EC 2.7.4.8). Catalysed by guanylate kinase: P700755_001696.
- Uracil => UMP. UMP + Diphosphate <=> Uracil + 5-Phospho-alpha-D-ribose 1-diphosphate (R00966, EC 2.4.2.9). Catalysed by uracil phosphoribosyltransferase: P700755_003822; pyrimidine operon attenuation protein / uracil phosphoribosyltransferase: P700755_000360, P700755_003184.
- UMP => Uridine. UMP + H2O <=> Uridine + Orthophosphate (R00963, EC 3.1.3.5). Catalysed by 5'-nucleotidase: P700755_000575, P700755_000943; 5'/3'-nucleotidase: P700755_001286.
- Uridine => UMP. ATP + Uridine <=> ADP + UMP (R00964, EC 2.7.1.48). Catalysed by uridine kinase: P700755_003913.
- Uridine => UMP. GTP + Uridine <=> GDP + UMP (R00968, EC 2.7.1.48). Catalysed by uridine kinase: P700755_003913.
- Uridine <=> Uracil. Uridine + Orthophosphate <=> Uracil + alpha-D-Ribose 1-phosphate (R01876, EC 2.4.2.3). Catalysed by uridine phosphorylase: P700755_000492.
- CMP => Cytidine. CMP + H2O <=> Cytidine + Orthophosphate (R00511, EC 3.1.3.5). Catalysed by 5'-nucleotidase: P700755_000575, P700755_000943; 5'/3'-nucleotidase: P700755_001286.
- Cytidine => CMP. ATP + Cytidine <=> ADP + CMP (R00513, EC 2.7.1.48). Catalysed by uridine kinase: P700755_003913.
- CMP <=> CDP. ATP + CMP <=> ADP + CDP (R00512, EC 2.7.4.25). Catalysed by CMP/dCMP kinase: P700755_000108.
- Cytidine => CMP. GTP + Cytidine <=> GDP + CMP (R00517, EC 2.7.1.48). Catalysed by uridine kinase: P700755_003913.
- Cytidine => Uridine. Cytidine + H2O <=> Uridine + Ammonia (R01878, EC 3.5.4.5). Catalysed by cytidine deaminase: P700755_002512.
- dCMP => dUMP. dCMP + H2O <=> dUMP + Ammonia (R01663, EC 3.5.4.12). Catalysed by dCMP deaminase: P700755_001364.
- dUMP => Deoxyuridine. dUMP + H2O <=> Deoxyuridine + Orthophosphate (R02102, EC 3.1.3.5). Catalysed by 5'-nucleotidase: P700755_000575, P700755_000943; 5'/3'-nucleotidase: P700755_001286.
- Deoxyuridine => dUMP. ATP + Deoxyuridine <=> ADP + dUMP (R02099, EC 2.7.1.21). Catalysed by thymidine kinase: P700755_002069.
- dCMP => Deoxycytidine. dCMP + H2O <=> Deoxycytidine + Orthophosphate (R01664, EC 3.1.3.5). Catalysed by 5'-nucleotidase: P700755_000575, P700755_000943; 5'/3'-nucleotidase: P700755_001286.
- Deoxycytidine => dCMP. ATP + Deoxycytidine <=> ADP + dCMP (R01666, EC 2.7.1.74). Catalysed by deoxyadenosine/deoxycytidine kinase: P700755_003108.
- dCMP <=> dCDP. ATP + dCMP <=> ADP + dCDP (R01665, EC 2.7.4.25). Catalysed by CMP/dCMP kinase: P700755_000108.
- Deoxycytidine => Deoxyuridine. Deoxycytidine + H2O <=> Deoxyuridine + Ammonia (R02485, EC 3.5.4.5). Catalysed by cytidine deaminase: P700755_002512.
- dTMP => Thymidine. dTMP + H2O <=> Thymidine + Orthophosphate (R01569, EC 3.1.3.5). Catalysed by 5'-nucleotidase: P700755_000575, P700755_000943; 5'/3'-nucleotidase: P700755_001286.
- Thymidine => dTMP. ATP + Thymidine <=> ADP + dTMP (R01567, EC 2.7.1.21). Catalysed by thymidine kinase: P700755_002069.
- dTTP => dTMP. dTTP + H2O <=> dTMP + Diphosphate (R11323, EC 3.6.1.-). Catalysed by nucleoside triphosphate pyrophosphatase: P700755_000440.
- Adenosine <=> Adenine. Adenosine + Orthophosphate <=> Adenine + alpha-D-Ribose 1-phosphate (R01561, EC 2.4.2.1). Catalysed by purine-nucleoside phosphorylase: P700755_002149; purine-nucleoside phosphorylase: P700755_003690.
- Xanthine => Xanthosine 5'-phosphate. Xanthosine 5'-phosphate + Diphosphate <=> Xanthine + 5-Phospho-alpha-D-ribose 1-diphosphate (R02142, EC 2.4.2.8). Catalysed by hypoxanthine phosphoribosyltransferase: P700755_000346.
- Xanthosine 5'-phosphate => Xanthosine. Xanthosine 5'-phosphate + H2O <=> Xanthosine + Orthophosphate (R02719, EC 3.1.3.5). Catalysed by 5'-nucleotidase: P700755_000575, P700755_000943; 5'/3'-nucleotidase: P700755_001286.
- Xanthosine <=> Xanthine. Xanthosine + Orthophosphate <=> Xanthine + alpha-D-Ribose 1-phosphate (R02297, EC 2.4.2.1). Catalysed by purine-nucleoside phosphorylase: P700755_002149; purine-nucleoside phosphorylase: P700755_003690.
- UTP => UMP. UTP + H2O <=> UMP + Diphosphate (R00662, EC 3.6.1.-). Catalysed by nucleoside triphosphate pyrophosphatase: P700755_000440.
- CTP => CMP. CTP + H2O <=> CMP + Diphosphate (R00515, EC 3.6.1.-). Catalysed by nucleoside triphosphate pyrophosphatase: P700755_000440.
- XTP => Xanthosine 5'-phosphate. XTP + H2O <=> Xanthosine 5'-phosphate + Diphosphate (R02720, EC 3.6.1.66). Catalysed by XTP/dITP diphosphohydrolase: P700755_003458.
- dIDP <=> dITP. ATP + dIDP <=> ADP + dITP (R03530, EC 2.7.4.6). Catalysed by nucleoside-diphosphate kinase: P700755_000536.
- dITP => 2'-Deoxyinosine 5'-phosphate. dITP + H2O <=> 2'-Deoxyinosine 5'-phosphate + Diphosphate (R03531, EC 3.6.1.66). Catalysed by XTP/dITP diphosphohydrolase: P700755_003458.
- 2'-Deoxyinosine 5'-phosphate => Deoxyinosine. 2'-Deoxyinosine 5'-phosphate + H2O <=> Deoxyinosine + Orthophosphate (R12958, EC 3.1.3.5). Catalysed by 5'-nucleotidase: P700755_000575, P700755_000943; 5'/3'-nucleotidase: P700755_001286.
- Deoxyinosine <=> Hypoxanthine. Deoxyinosine + Orthophosphate <=> Hypoxanthine + 2-Deoxy-D-ribose 1-phosphate (R02748, EC 2.4.2.1). Catalysed by purine-nucleoside phosphorylase: P700755_002149; purine-nucleoside phosphorylase: P700755_003690.
- XTP => XDP. XTP + H2O <=> XDP + Orthophosphate (R12589, EC 3.6.1.73). Catalysed by inosine/xanthosine triphosphatase: P700755_003003.
- ITP => IDP. ITP + H2O <=> IDP + Orthophosphate (R00719, EC 3.6.1.73). Catalysed by inosine/xanthosine triphosphatase: P700755_003003.
- IDP <=> ITP. ATP + IDP <=> ADP + ITP (R00722, EC 2.7.4.6). Catalysed by nucleoside-diphosphate kinase: P700755_000536.
- dAMP <=> dADP. ATP + dAMP <=> ADP + dADP (R01547, EC 2.7.4.3). Catalysed by adenylate kinase: P700755_000347.
- dAMP => Deoxyadenosine. dAMP + H2O <=> Deoxyadenosine + Orthophosphate (R02088, EC 3.1.3.5). Catalysed by 5'-nucleotidase: P700755_000575, P700755_000943; 5'/3'-nucleotidase: P700755_001286.
- Deoxyadenosine => dAMP. ATP + Deoxyadenosine <=> ADP + dAMP (R02089, EC 2.7.1.76). Catalysed by deoxyadenosine/deoxycytidine kinase: P700755_003108.
- Deoxyadenosine <=> Adenine. Deoxyadenosine + Orthophosphate <=> Adenine + 2-Deoxy-D-ribose 1-phosphate (R02557, EC 2.4.2.1). Catalysed by purine-nucleoside phosphorylase: P700755_002149; purine-nucleoside phosphorylase: P700755_003690.

Modules complete in this genome
- Adenine ribonucleotide biosynthesis, IMP => ADP,ATP (M00049)
- Guanine ribonucleotide biosynthesis, IMP => GDP,GTP (M00050)
- Pyrimidine ribonucleotide biosynthesis, UMP => UDP/UTP,CDP/CTP (M00052)
- Deoxyribonucleotide biosynthesis, ADP/GDP/CDP/UDP => dATP/dGTP/dCTP/dUTP (M00053)
